PlantCoreMetabolism v2.0.0 (cropsinsilico/tissue-specific-FBA-models): sucrosebiosynthesis
Organism: an organism or community that the file does not name
5 reactions.

1. PHOSPHOGLUCMUT-RXN:|Phosphoglucomutase| (PHOSPHOGLUCMUT_RXN_p), EC 5.4.2.2
   GLC-1-P <-> GLC-6-P  (plastid)

2. PHOSPHOGLUCMUT-RXN:|Phosphoglucomutase| (PHOSPHOGLUCMUT_RXN_c), EC 5.4.2.2
   GLC-1-P <-> GLC-6-P  (cytoplasm)

3. GLUC1PURIDYLTRANS-RXN:UTP--glucose-1-phosphate uridylyltransferase (GLUC1PURIDYLTRANS_RXN_c), EC 2.7.7.9
   0.5 UTP + GLC-1-P + 0.5 aUTP <-> 0.35 aPPI + 0.65 PPi + 0.15 H+ + UDP_GLUCOSE  (cytoplasm)

4. SUCROSE-PHOSPHATE-SYNTHASE-RXN:Sucrose-phosphate synthase (SUCROSE_PHOSPHATE_SYNTHASE_RXN_c), EC 2.4.1.14
   UDP_GLUCOSE + 0.5 H+ + FRUCTOSE-6P -> SUCROSE-6P + 0.5 aUDP + 0.5 UDP  (cytoplasm)

5. SUCROSE-PHOSPHATASE-RXN:Sucrose-phosphatase (SUCROSE_PHOSPHATASE_RXN_c), EC 3.1.3.24
   SUCROSE-6P + H2O + 0.3 H+ -> 0.3 aPi + Sucrose + 0.7 Pi  (cytoplasm)